Phenylalanine, tyrosine and tryptophan biosynthesis in Propionibacterium freudenreichii subsp. freudenreichii
Subsystem of KBase model GCF_000940845.1, a genome-scale metabolic model of Propionibacterium freudenreichii subsp. freudenreichii. It holds 19 reactions and 12 genes.
The model file names no subsystems; reactions are grouped by the subsystem or pathway that their identifiers have in BiGG, VMH, KEGG or MetaCyc, so a group may be only a fragment of its pathway.

1. L-arogenate:NADP+ oxidoreductase (rxn00526_c0), EC 1.3.1.78, 1.3.1.79
   NADP + Pretyrosine => NADPH + CO2 + L-Tyrosine  (cytosol)
   Genes: RM25_RS05235

2. ATP:shikimate 3-phosphotransferase (rxn01739_c0), EC 2.7.1.71
   ATP + Shikimate <=> ADP + H+ + 3-phosphoshikimate  (cytosol)
   Genes: aroB [RM25_RS05120]

3. Phosphoenolpyruvate:3-phosphoshikimate 5-O-(1-carboxyvinyl)-transferase (rxn02476_c0), EC 2.5.1.19
   Phosphoenolpyruvate + 3-phosphoshikimate <=> Phosphate + 5-O--1-Carboxyvinyl-3-phosphoshikimate  (cytosol)
   Genes: aroA [RM25_RS05705]

4. 5-O-(1-Carboxyvinyl)-3-phosphoshikimate phosphate-lyase (chorismate-forming) (rxn01255_c0), EC 4.2.3.5
   5-O--1-Carboxyvinyl-3-phosphoshikimate => Phosphate + Chorismate  (cytosol)
   Genes: aroC [RM25_RS05115]

5. Chorismate pyruvate-lyase (amino-accepting) (rxn00727_c0), EC 4.1.3.27
   L-Glutamine + Chorismate => Pyruvate + L-Glutamate + H+ + Anthranilate  (cytosol)
   Genes: RM25_RS01045 and RM25_RS04925

6. N-(5-Phospho-D-ribosyl)anthranilate:pyrophosphate phosphoribosyl-transferase (rxn00791_c0), EC 2.4.2.18
   Anthranilate + PRPP => PPi + H+ + N-5-phosphoribosyl-anthranilate  (cytosol)
   Genes: trpD [RM25_RS07405]

7. N-(5-Phospho-beta-D-ribosyl)anthranilate ketol-isomerase (rxn02508_c0), EC 5.3.1.24
   N-5-phosphoribosyl-anthranilate => 1-(2-carboxyphenylamino)-1-deoxyribulose 5-phosphate  (cytosol)

8. 1-(2-Carboxyphenylamino)-1-deoxy-D-ribulose-5-phosphate carboxy-lyase(cyclizing) (rxn02507_c0), EC 4.1.1.48
   H+ + 1-(2-carboxyphenylamino)-1-deoxyribulose 5-phosphate => H2O + CO2 + Indoleglycerol phosphate  (cytosol)

9. (1S,2R)-1-C-(indol-3-yl)glycerol 3-phosphate D-glyceraldehyde-3-phosphate-lyase (rxn01682_c0), EC 4.1.2.8, 4.2.1.20
   Indoleglycerol phosphate <=> Glyceraldehyde3-phosphate + indol  (cytosol)
   Genes: trpA [RM25_RS04940] and trpB [RM25_RS04935]

10. L-serine hydro-lyase (adding indole; L-tryptophan-forming) (rxn00474_c0), EC 4.2.1.122, 4.2.1.20
   L-Serine + indol => H2O + L-Tryptophan  (cytosol)
   Genes: trpA [RM25_RS04940] and trpB [RM25_RS04935]

11. chorismate pyruvate-lyase (amino-accepting; anthranilate-forming) (rxn00726_c0), EC 4.1.3.27
   NH3 + Chorismate => H2O + Pyruvate + H+ + Anthranilate  (cytosol)
   Genes: RM25_RS01045 and RM25_RS04925

12. Chorismate pyruvatemutase (rxn01256_c0), EC 5.4.99.5
   Chorismate => Prephenate  (cytosol)

13. Prephenate:NADP+ oxidoreductase(decarboxylating) (rxn01269_c0), EC 1.3.1.13
   NADP + Prephenate => NADPH + CO2 + p-hydroxyphenylpyruvate  (cytosol)

14. prephenate hydro-lyase (decarboxylating; phenylpyruvate-forming) (rxn01000_c0), EC 4.2.1.51, 4.2.1.91
   H+ + Prephenate => H2O + CO2 + Phenylpyruvate  (cytosol)

15. Shikimate:NADP+ 3-oxidoreductase (rxn01740_c0), EC 1.1.1.25, 1.1.1.282
   NADP + Shikimate <=> NADPH + H+ + 3-Dehydroshikimate  (cytosol)
   Genes: RM25_RS00810

16. Phosphoenolpyruvate:D-erythrose-4-phosphate C-(1-carboxyvinyl)transferase (phosphate hydrolysing, 2-carboxy-2-oxoethyl-forming) (rxn01332_c0), EC 2.5.1.54, 4.1.2.15
   H2O + Phosphoenolpyruvate + D-Erythrose4-phosphate => Phosphate + DAHP  (cytosol)
   Genes: RM25_RS07350

17. 2-Dehydro-3-deoxy-D-arabino-heptonate 7-phosphate phosphate-lyase (cyclyzing) (rxn02212_c0), EC 4.2.3.4
   DAHP => Phosphate + 5-Dehydroquinate  (cytosol)
   Genes: aroB [RM25_RS05120]

18. 3-Dehydroquinate hydro-lyase (rxn02213_c0), EC 4.2.1.10
   5-Dehydroquinate => H2O + 3-Dehydroshikimate  (cytosol)
   Genes: aroD [RM25_RS09510]

19. L-arogenate:NAD+ oxidoreductase (rxn00525_c0), EC 1.3.1.43, 1.3.1.79
   NAD + Pretyrosine => NADH + CO2 + L-Tyrosine  (cytosol)
   Genes: RM25_RS05235

Genes: trpA, trpB, RM25_RS05235, aroB, RM25_RS01045, RM25_RS04925, RM25_RS00810, aroC, trpD, aroA, aroD, RM25_RS07350